Cobalamin transport and metabolism - Sphingopyxis sp. QXT-31
KEGG pathway sphq04980
Organism: Sphingopyxis sp. QXT-31 (Prokaryotes > Bacteria > Alphaproteobacteria > Sphingopyxis)
Projected from a reference pathway through KEGG orthologs, so not all of it need apply to this organism.
Class: Organismal Systems > Digestive system

Interactions and regulation (reference wiring, genes placed by orthology):
* Key: -> activation, -| inhibition, => induced expression, =| repressed expression, --- binding, -+- dissociation, ..> indirect effect, -/- lost interaction, ... state change.
* BWQ93_14630 [MMAB] -> Cob(II)alamin (binding/association)
* Cobamide coenzyme -> BWQ93_07360 [MUT]

Genes:
* BWQ93_14630: ATP:cob(I)alamin adenosyltransferase [K00798; EC 2.5.1.17]
* BWQ93_07360: methylmalonyl-CoA mutase [K01847; EC 5.4.99.2]
* BWQ93_12015: 5-methyltetrahydrofolate--homocysteine methyltransferase [K00548; EC 2.1.1.13]
* BWQ93_12020: methionine synthase [K00548; EC 2.1.1.13]
